MEint1953 (celawson87/reverseEcology): Fatty acid biosynthesis
Organism: an organism or community that the file does not name
15 reactions and 28 genes.
The model file names no subsystems; reactions are grouped by the subsystem or pathway that their identifiers have in BiGG, VMH, KEGG or MetaCyc, so a group may be only a fragment of its pathway.

reaction | equation | compartment | EC | gene rule | PMID
Hexadecanoyl-[acyl-carrier protein]:malonyl-CoA | NADH + H+ + (2E)-Hexadecenoyl-[acp] → NAD + hexadecanoyl-acp | cytosol | 1.3.1.9, 2.3.1.86 | MEint1953_CDS_3571 | -
(3R)-3-Hydroxyoctanoyl-[acyl-carrier-protein]:NADP+ oxidoreductase | (R)-3-Hydroxyoctanoyl-[acyl-carrier protein] + NADP ⇌ H+ + NADPH + 3-oxooctanoyl-acp | cytosol | 1.1.1.100, 2.3.1.85, 2.3.1.86 | MEint1953_CDS_3276 or MEint1953_CDS_3344 or MEint1953_CDS_3513 or MEint1953_CDS_253 or MEint1953_CDS_4248 or MEint1953_CDS_4308 or MEint1953_CDS_3507 or MEint1953_CDS_3338 or MEint1953_CDS_3515 or MEint1953_CDS_3672 or MEint1953_CDS_4390 or MEint1953_CDS_3346 | -
(3R)-3-Hydroxytetradecanoyl-[acyl-carrier-protein]:NADP+ | HMA + NADP ⇌ H+ + 3-oxotetradecanoyl-acp + NADPH | cytosol | 1.1.1.100, 2.3.1.85, 2.3.1.86 | MEint1953_CDS_3276 or MEint1953_CDS_3344 or MEint1953_CDS_3513 or MEint1953_CDS_253 or MEint1953_CDS_4248 or MEint1953_CDS_4308 or MEint1953_CDS_3507 or MEint1953_CDS_3338 or MEint1953_CDS_3515 or MEint1953_CDS_3672 or MEint1953_CDS_4390 or MEint1953_CDS_3346 | -
Dodecanoyl-[acyl-carrier protein]:malonyl-CoA | NADH + H+ + (2E)-Dodecenoyl-[acp] → NAD + Dodecanoyl-ACP | cytosol | 1.3.1.9, 2.3.1.86 | MEint1953_CDS_3571 | -
Butyryl-[acyl-carrier protein]:malonyl-CoA | NADH + H+ + But-2-enoyl-[acyl-carrier protein] → NAD + Butyryl-ACP | cytosol | 1.3.1.9, 2.3.1.86 | MEint1953_CDS_3571 | -
(3R)-3-Hydroxyhexanoyl-[acyl-carrier-protein]:NADP+ oxidoreductase | D-3-Hydroxyhexanoyl-[acp] + NADP ⇌ H+ + 3-Oxohexanoyl-[acp] + NADPH | cytosol | 1.1.1.100, 2.3.1.85, 2.3.1.86 | MEint1953_CDS_3276 or MEint1953_CDS_3344 or MEint1953_CDS_3513 or MEint1953_CDS_253 or MEint1953_CDS_4248 or MEint1953_CDS_4308 or MEint1953_CDS_3507 or MEint1953_CDS_3338 or MEint1953_CDS_3515 or MEint1953_CDS_3672 or MEint1953_CDS_4390 or MEint1953_CDS_3346 | -
(3R)-3-Hydroxydodecanoyl-[acyl-carrier-protein]:NADP+ oxidoreductase | D-3-Hydroxydodecanoyl-[acp] + NADP ⇌ 3-oxododecanoyl-acp + NADPH + H+ | cytosol | 1.1.1.100, 2.3.1.85, 2.3.1.86 | MEint1953_CDS_3276 or MEint1953_CDS_3344 or MEint1953_CDS_3513 or MEint1953_CDS_253 or MEint1953_CDS_4248 or MEint1953_CDS_4308 or MEint1953_CDS_3507 or MEint1953_CDS_3338 or MEint1953_CDS_3515 or MEint1953_CDS_3672 or MEint1953_CDS_4390 or MEint1953_CDS_3346 | -
(3R)-3-Hydroxypalmitoyl-[acyl-carrier-protein]:NADP+ oxidoreductase | R-3-hydroxypalmitoyl-acyl-carrierprotein- + NADP ⇌ 3-oxohexadecanoyl-acp + NADPH + H+ | cytosol | 1.1.1.100, 2.3.1.85, 2.3.1.86 | MEint1953_CDS_3276 or MEint1953_CDS_3344 or MEint1953_CDS_3513 or MEint1953_CDS_253 or MEint1953_CDS_4248 or MEint1953_CDS_4308 or MEint1953_CDS_3507 or MEint1953_CDS_3338 or MEint1953_CDS_3515 or MEint1953_CDS_3672 or MEint1953_CDS_4390 or MEint1953_CDS_3346 | -
Octanoyl-[acyl-carrier protein]:malonyl-CoA | (2E)-Octenoyl-[acp] + H+ + NADH → NAD + Octanoyl-ACP | cytosol | 1.3.1.9, 2.3.1.86 | MEint1953_CDS_3571 | -
Tetradecanoyl-[acyl-carrier protein]:malonyl-CoA | NADH + H+ + (2E)-Tetradecenoyl-[acp] → NAD + Myristoyl-ACP | cytosol | 1.3.1.9, 2.3.1.86 | MEint1953_CDS_3571 | -
Hexanoyl-[acyl-carrier protein]:malonyl-CoA | H+ + (2E)-Hexenoyl-[acp] + NADH → NAD + Hexanoyl-ACP | cytosol | 1.3.1.9, 2.3.1.86 | MEint1953_CDS_3571 | -
(3R)-3-Hydroxybutanoyl-[acyl-carrier protein]:NADP+ oxidoreductase | (R)-3-Hydroxybutanoyl-[acyl-carrier protein] + NADP ⇌ H+ + NADPH + Acetoacetyl-ACP | cytosol | 1.1.1.100, 2.3.1.85, 2.3.1.86 | MEint1953_CDS_3276 or MEint1953_CDS_3344 or MEint1953_CDS_3513 or MEint1953_CDS_253 or MEint1953_CDS_4248 or MEint1953_CDS_4308 or MEint1953_CDS_3507 or MEint1953_CDS_3338 or MEint1953_CDS_3515 or MEint1953_CDS_3672 or MEint1953_CDS_4390 or MEint1953_CDS_3346 | -
(3R)-3-Hydroxydecanoyl-[acyl-carrier-protein]:NADP+ oxidoreductase | NADP + (R)-3-Hydroxydecanoyl-[acyl-carrier protein] ⇌ H+ + NADPH + 3-oxodecanoyl-acp | cytosol | 1.1.1.100, 2.3.1.85, 2.3.1.86 | MEint1953_CDS_3276 or MEint1953_CDS_3344 or MEint1953_CDS_3513 or MEint1953_CDS_253 or MEint1953_CDS_4248 or MEint1953_CDS_4308 or MEint1953_CDS_3507 or MEint1953_CDS_3338 or MEint1953_CDS_3515 or MEint1953_CDS_3672 or MEint1953_CDS_4390 or MEint1953_CDS_3346 | -
Palmitate:CoA ligase (AMP-forming) | H+ + Palmitate + ATP + CoA → PPi + Palmitoyl-CoA + AMP | cytosol | 6.2.1.3 | MEint1953_CDS_3353 or MEint1953_CDS_4491 or MEint1953_CDS_3768 or MEint1953_CDS_3149 or MEint1953_CDS_2516 or MEint1953_CDS_3587 or MEint1953_CDS_3536 or MEint1953_CDS_3915 or MEint1953_CDS_3549 or MEint1953_CDS_4031 or MEint1953_CDS_3322 or MEint1953_CDS_4309 or MEint1953_CDS_3185 or MEint1953_CDS_3367 or MEint1953_CDS_3705 | -
Decanoyl-[acyl-carrier protein]:malonyl-CoA | NADH + H+ + (2E)-Decenoyl-[acp] → NAD + Decanoyl-ACP | cytosol | 1.3.1.9, 2.3.1.86 | MEint1953_CDS_3571 | -